Biosynthesis of secondary metabolites - Bordetella parapertussis Bpp5 (part 1 of 2)
KEGG pathway bpar01110
Organism: Bordetella parapertussis Bpp5 (Prokaryotes > Bacteria > Betaproteobacteria > Bordetella)
Genes are placed on KEGG's reference pathway by orthology. The organism may not use every step.
Only part of this genome's gene assignments is listed here.
Class: Pathway map

## Valine/isoleucine biosynthesis, pyruvate => valine / 2-oxobutanoate => isoleucine (module M00019, complete in this genome)
1) Pyruvate <=> (S)-2-Acetolactate. (S)-2-Acetolactate + CO2 <=> 2 Pyruvate (R00226, EC 2.2.1.6). Catalysed by acetolactate synthase I/III small subunit: ilvH (BN117_3399).
2) (S)-2-Acetolactate <=> 3-Hydroxy-3-methyl-2-oxobutanoic acid (R05071, EC 1.1.1.86). Catalysed by ketol-acid reductoisomerase: ilvC (BN117_3398).
3) 3-Hydroxy-3-methyl-2-oxobutanoic acid <=> (R)-2,3-Dihydroxy-3-methylbutanoate. (R)-2,3-Dihydroxy-3-methylbutanoate + NADP+ <=> 3-Hydroxy-3-methyl-2-oxobutanoic acid + NADPH + H+ (R04440, EC 1.1.1.86). Catalysed by ketol-acid reductoisomerase: ilvC.
* Alternative to steps 2-3: (S)-2-Acetolactate => (R)-2,3-Dihydroxy-3-methylbutanoate. (R)-2,3-Dihydroxy-3-methylbutanoate + NADP+ <=> (S)-2-Acetolactate + NADPH + H+ (R04439, EC 1.1.1.86). Catalysed by ketol-acid reductoisomerase: ilvC.
4) (R)-2,3-Dihydroxy-3-methylbutanoate <=> 3-Methyl-2-oxobutanoic acid. (R)-2,3-Dihydroxy-3-methylbutanoate <=> 3-Methyl-2-oxobutanoic acid + H2O (R04441, EC 4.2.1.9). Catalysed by dihydroxy-acid dehydratase: ilvD (BN117_0426), ilvD (BN117_0914).
5) 3-Methyl-2-oxobutanoic acid <=> L-Valine. L-Valine + 2-Oxoglutarate <=> 3-Methyl-2-oxobutanoic acid + L-Glutamate (R01214, EC 2.6.1.42). Catalysed by branched-chain amino acid aminotransferase: ilvE (BN117_1114), BN117_3305.
6) New starting compound: 2-Oxobutanoate <=> (S)-2-Aceto-2-hydroxybutanoate. Pyruvate + 2-Oxobutanoate <=> (S)-2-Aceto-2-hydroxybutanoate + CO2 (R08648, EC 2.2.1.6). Catalysed by acetolactate synthase I/III small subunit: ilvH.
7) (S)-2-Aceto-2-hydroxybutanoate <=> (R)-3-Hydroxy-3-methyl-2-oxopentanoate (R05069, EC 1.1.1.86). Catalysed by ketol-acid reductoisomerase: ilvC.
8) (R)-3-Hydroxy-3-methyl-2-oxopentanoate <=> (R)-2,3-Dihydroxy-3-methylpentanoate. (R)-2,3-Dihydroxy-3-methylpentanoate + NADP+ <=> (R)-3-Hydroxy-3-methyl-2-oxopentanoate + NADPH + H+ (R05068, EC 1.1.1.86). Catalysed by ketol-acid reductoisomerase: ilvC.
9) (R)-2,3-Dihydroxy-3-methylpentanoate <=> (S)-3-Methyl-2-oxopentanoic acid. (R)-2,3-Dihydroxy-3-methylpentanoate <=> (S)-3-Methyl-2-oxopentanoic acid + H2O (R05070, EC 4.2.1.9). Catalysed by dihydroxy-acid dehydratase: ilvD.
10) (S)-3-Methyl-2-oxopentanoic acid <=> L-Isoleucine. L-Isoleucine + 2-Oxoglutarate <=> (S)-3-Methyl-2-oxopentanoic acid + L-Glutamate (R02199, EC 2.6.1.42). Catalysed by branched-chain amino acid aminotransferase: ilvE, BN117_3305.

## Histidine biosynthesis, PRPP => histidine (module M00026, complete in this genome)
1) 5-Phospho-alpha-D-ribose 1-diphosphate <=> 1-(5-Phospho-D-ribosyl)-ATP. 1-(5-Phospho-D-ribosyl)-ATP + Diphosphate <=> ATP + 5-Phospho-alpha-D-ribose 1-diphosphate (R01071, EC 2.4.2.17). Catalysed by ATP phosphoribosyltransferase: hisG (BN117_4399); ATP phosphoribosyltransferase regulatory subunit: BN117_2918.
2) 1-(5-Phospho-D-ribosyl)-ATP <=> Phosphoribosyl-AMP. 1-(5-Phospho-D-ribosyl)-ATP + H2O <=> Phosphoribosyl-AMP + Diphosphate (R04035, EC 3.6.1.31). Catalysed by phosphoribosyl-ATP pyrophosphohydrolase: hisE (BN117_4407).
3) Phosphoribosyl-AMP <=> 5-(5-Phospho-D-ribosylaminoformimino)-1-(5-phosphoribosyl)-imidazole-4-carboxamide. Phosphoribosyl-AMP + H2O <=> 5-(5-Phospho-D-ribosylaminoformimino)-1-(5-phosphoribosyl)-imidazole-4-carboxamide (R04037, EC 3.5.4.19). Catalysed by phosphoribosyl-AMP cyclohydrolase: hisI (BN117_4406).
4) 5-(5-Phospho-D-ribosylaminoformimino)-1-(5-phosphoribosyl)-imidazole-4-carboxamide <=> N-(5'-Phospho-D-1'-ribulosylformimino)-5-amino-1-(5''-phospho-D-ribosyl)-4-imidazolecarboxamide (R04640, EC 5.3.1.16). Catalysed by phosphoribosylformimino-5-aminoimidazole carboxamide ribotide isomerase: hisA (BN117_4404).
5) N-(5'-Phospho-D-1'-ribulosylformimino)-5-amino-1-(5''-phospho-D-ribosyl)-4-imidazolecarboxamide <=> D-erythro-1-(Imidazol-4-yl)glycerol 3-phosphate. N-(5'-Phospho-D-1'-ribulosylformimino)-5-amino-1-(5''-phospho-D-ribosyl)-4-imidazolecarboxamide + L-Glutamine <=> D-erythro-1-(Imidazol-4-yl)glycerol 3-phosphate + 1-(5'-Phosphoribosyl)-5-amino-4-imidazolecarboxamide + L-Glutamate (R04558, EC 4.3.2.10). Catalysed by imidazole glycerol-phosphate synthase subunit HisF: hisF (BN117_4405); imidazole glycerol-phosphate synthase subunit HisH: hisH (BN117_4403).
6) D-erythro-1-(Imidazol-4-yl)glycerol 3-phosphate <=> 3-(Imidazol-4-yl)-2-oxopropyl phosphate. D-erythro-1-(Imidazol-4-yl)glycerol 3-phosphate <=> 3-(Imidazol-4-yl)-2-oxopropyl phosphate + H2O (R03457, EC 4.2.1.19). Catalysed by imidazoleglycerol-phosphate dehydratase: hisB (BN117_4402).
7) 3-(Imidazol-4-yl)-2-oxopropyl phosphate <=> L-Histidinol phosphate. L-Histidinol phosphate + 2-Oxoglutarate <=> 3-(Imidazol-4-yl)-2-oxopropyl phosphate + L-Glutamate (R03243, EC 2.6.1.9). Catalysed by histidinol-phosphate aminotransferase: hisC (BN117_2923), hisC (BN117_4401).
8) L-Histidinol phosphate <=> L-Histidinol. Reaction R03013.
9) L-Histidinol <=> L-Histidinal. L-Histidinol + NAD+ <=> L-Histidinal + NADH + H+ (R03012, EC 1.1.1.23). Catalysed by histidinol dehydrogenase: hisD (BN117_4400).
10) L-Histidinal <=> L-Histidine. L-Histidinal + H2O + NAD+ <=> L-Histidine + NADH + H+ (R01163, EC 1.1.1.23). Catalysed by histidinol dehydrogenase: hisD.

## Ubiquinone biosynthesis, prokaryotes, chorismate (+ polyprenyl-PP) => ubiquinol (module M00117, complete in this genome)
1) Chorismate <=> 4-Hydroxybenzoate. 4-Hydroxybenzoate + Pyruvate <=> Chorismate (R01302, EC 4.1.3.40). Catalysed by chorismate lyase: BN117_2382.
2) 4-Hydroxybenzoate + all-trans-Polyprenyl diphosphate <=> 4-Hydroxy-3-polyprenylbenzoate. all-trans-Polyprenyl diphosphate + 4-Hydroxybenzoate <=> 4-Hydroxy-3-polyprenylbenzoate + Diphosphate (R05000, EC 2.5.1.39). Catalysed by 4-hydroxybenzoate polyprenyltransferase: BN117_0099.
3) 4-Hydroxy-3-polyprenylbenzoate <=> 2-Polyprenylphenol. 2-Polyprenylphenol + CO2 <=> 4-Hydroxy-3-polyprenylbenzoate (R04985, EC 4.1.1.98). Catalysed by 4-hydroxy-3-polyprenylbenzoate decarboxylase: ubiD (BN117_3496); flavin prenyltransferase: BN117_0382.
4) 2-Polyprenylphenol <=> 2-Polyprenyl-6-hydroxyphenol. 2-Polyprenylphenol + NADPH + H+ + Oxygen <=> 2-Polyprenyl-6-hydroxyphenol + NADP+ + H2O (R08768, EC 1.14.13.240). Catalysed by 2-polyprenylphenol 6-hydroxylase: BN117_4221.
5) 2-Polyprenyl-6-hydroxyphenol <=> 2-Polyprenyl-6-methoxyphenol. 2-Polyprenyl-6-hydroxyphenol + S-Adenosyl-L-methionine <=> 2-Polyprenyl-6-methoxyphenol + S-Adenosyl-L-homocysteine (R08769, EC 2.1.1.222). Catalysed by 2-polyprenyl-6-hydroxyphenyl methylase / 3-demethylubiquinone-9 3-methyltransferase: ubiG (BN117_1650).
6) 2-Polyprenyl-6-methoxyphenol <=> 2-Methoxy-6-all-trans-polyprenyl-1,4-benzoquinol. 2-Polyprenyl-6-methoxyphenol + Oxygen <=> 2-Methoxy-6-all-trans-polyprenyl-1,4-benzoquinol + H2O (R12658, EC 1.14.13.-). Catalysed by 2-octaprenyl-6-methoxyphenol hydroxylase: BN117_1102.
7) 2-Methoxy-6-all-trans-polyprenyl-1,4-benzoquinol <=> 5-Methoxy-2-methyl-3-(all-trans-polyprenyl)benzene-1,4-diol. S-Adenosyl-L-methionine + 2-Methoxy-6-all-trans-polyprenyl-1,4-benzoquinol <=> S-Adenosyl-L-homocysteine + 5-Methoxy-2-methyl-3-(all-trans-polyprenyl)benzene-1,4-diol (R09737, EC 2.1.1.201). Catalysed by demethylmenaquinone methyltransferase / 2-methoxy-6-polyprenyl-1,4-benzoquinol methylase: ubiE (BN117_4069).
8) 5-Methoxy-2-methyl-3-(all-trans-polyprenyl)benzene-1,4-diol <=> 3-Demethylubiquinol. 5-Methoxy-2-methyl-3-(all-trans-polyprenyl)benzene-1,4-diol + Reduced acceptor + Oxygen <=> 3-Demethylubiquinol + Acceptor + H2O (R12067, EC 1.14.99.60). Catalysed by 3-demethoxyubiquinol 3-hydroxylase: BN117_0820.
9) 3-Demethylubiquinol <=> Ubiquinol. S-Adenosyl-L-methionine + 3-Demethylubiquinol <=> S-Adenosyl-L-homocysteine + Ubiquinol (R12657, EC 2.1.1.64). Catalysed by 2-polyprenyl-6-hydroxyphenyl methylase / 3-demethylubiquinone-9 3-methyltransferase: ubiG.

## Heme biosynthesis, plants and bacteria, glutamate => heme (module M00121, complete in this genome)
1) L-Glutamate <=> L-Glutamyl-tRNA(Glu). tRNA(Glu) + L-Glutamate + ATP <=> L-Glutamyl-tRNA(Glu) + Diphosphate + AMP (R05578, EC 6.1.1.17). Catalysed by glutamyl-tRNA synthetase: gltX (BN117_3972).
2) L-Glutamyl-tRNA(Glu) <=> (S)-4-Amino-5-oxopentanoate. L-Glutamyl-tRNA(Glu) + NADPH + H+ <=> (S)-4-Amino-5-oxopentanoate + tRNA(Glu) + NADP+ (R04109, EC 1.2.1.70). Catalysed by glutamyl-tRNA reductase: hemA (BN117_0378).
3) (S)-4-Amino-5-oxopentanoate <=> 5-Aminolevulinate. 5-Aminolevulinate <=> (S)-4-Amino-5-oxopentanoate (R02272, EC 5.4.3.8). Catalysed by glutamate-1-semialdehyde 2,1-aminomutase: hemL (BN117_4010).
4) 5-Aminolevulinate <=> Porphobilinogen. 2 5-Aminolevulinate <=> Porphobilinogen + 2 H2O (R00036, EC 4.2.1.24). Catalysed by porphobilinogen synthase: hemB (BN117_0063).
5) Porphobilinogen <=> Hydroxymethylbilane. 4 Porphobilinogen + H2O <=> Hydroxymethylbilane + 4 Ammonia (R00084, EC 2.5.1.61). Catalysed by hydroxymethylbilane synthase: HemC (BN117_1964).
6) Hydroxymethylbilane <=> Uroporphyrinogen III. Hydroxymethylbilane <=> Uroporphyrinogen III + H2O (R03165, EC 4.2.1.75). Catalysed by uroporphyrinogen-III synthase: BN117_1965.
7) Uroporphyrinogen III <=> Coproporphyrinogen III. Uroporphyrinogen III <=> Coproporphyrinogen III + 4 CO2 (R03197, EC 4.1.1.37). Catalysed by uroporphyrinogen decarboxylase: hemE (BN117_4202).
8) Coproporphyrinogen III <=> Protoporphyrinogen IX. Coproporphyrinogen III + Oxygen <=> Protoporphyrinogen IX + 2 CO2 + 2 H2O (R03220, EC 1.3.3.3). Catalysed by coproporphyrinogen III oxidase: hemF (BN117_1746).
9) Protoporphyrinogen IX => Protoporphyrin. Protoporphyrinogen IX + 3 Acceptor <=> Protoporphyrin + 3 Reduced acceptor (R12605, EC 1.3.99.-). Catalysed by protoporphyrinogen IX oxidase: BN117_3202.
10) Protoporphyrin <=> Heme. Protoporphyrin + Fe2+ <=> Heme + 2 H+ (R00310, EC 4.98.1.1). Catalysed by protoporphyrin/coproporphyrin ferrochelatase: hemH (BN117_1176).

## Siroheme biosynthesis, glutamyl-tRNA => siroheme (module M00846, complete in this genome)
1) L-Glutamyl-tRNA(Glu) <=> (S)-4-Amino-5-oxopentanoate. Reaction R04109 (hemA), as in step 2 of module M00121.
2) (S)-4-Amino-5-oxopentanoate <=> 5-Aminolevulinate. Reaction R02272 (hemL), as in step 3 of module M00121.
3) 5-Aminolevulinate <=> Porphobilinogen. Reaction R00036 (hemB), as in step 4 of module M00121.
4) Porphobilinogen <=> Hydroxymethylbilane. Reaction R00084 (HemC), as in step 5 of module M00121.
5) Hydroxymethylbilane <=> Uroporphyrinogen III. Reaction R03165 (BN117_1965), as in step 6 of module M00121.
6) Uroporphyrinogen III <=> Precorrin 2. 2 S-Adenosyl-L-methionine + Uroporphyrinogen III <=> 2 S-Adenosyl-L-homocysteine + Precorrin 2 (R03194, EC 2.1.1.107). Catalysed by uroporphyrin-III C-methyltransferase / precorrin-2 dehydrogenase / sirohydrochlorin ferrochelatase: cysG (BN117_3501); uroporphyrin-III C-methyltransferase: BN117_1966.
7) Precorrin 2 <=> Sirohydrochlorin. Precorrin 2 + NAD+ <=> Sirohydrochlorin + NADH + H+ (R03947, EC 1.3.1.76). Catalysed by uroporphyrin-III C-methyltransferase / precorrin-2 dehydrogenase / sirohydrochlorin ferrochelatase: cysG.
8) Sirohydrochlorin <=> Siroheme. Siroheme + 2 H+ <=> Fe2+ + Sirohydrochlorin (R02864, EC 4.99.1.4). Catalysed by uroporphyrin-III C-methyltransferase / precorrin-2 dehydrogenase / sirohydrochlorin ferrochelatase: cysG.

## Shikimate pathway, phosphoenolpyruvate + erythrose-4P => chorismate (module M00022, complete in this genome)
1) Phosphoenolpyruvate + D-Erythrose 4-phosphate <=> 2-Dehydro-3-deoxy-D-arabino-heptonate 7-phosphate. Phosphoenolpyruvate + D-Erythrose 4-phosphate + H2O <=> 2-Dehydro-3-deoxy-D-arabino-heptonate 7-phosphate + Orthophosphate (R01826, EC 2.5.1.54). Catalysed by 3-deoxy-7-phosphoheptulonate synthase: aroG (BN117_1814), aroG (BN117_2336).
2) 2-Dehydro-3-deoxy-D-arabino-heptonate 7-phosphate <=> 3-Dehydroquinate. 2-Dehydro-3-deoxy-D-arabino-heptonate 7-phosphate <=> 3-Dehydroquinate + Orthophosphate (R03083, EC 4.2.3.4). Catalysed by 3-dehydroquinate synthase: aroB (BN117_0072).
3) 3-Dehydroquinate <=> 3-Dehydroshikimate. 3-Dehydroquinate <=> 3-Dehydroshikimate + H2O (R03084, EC 4.2.1.10). Catalysed by 3-dehydroquinate dehydratase II: aroQ (BN117_3992).
4) 3-Dehydroshikimate <=> Shikimate. Shikimate + NADP+ <=> 3-Dehydroshikimate + NADPH + H+ (R02413, EC 1.1.1.25). Catalysed by shikimate dehydrogenase: aroE (BN117_3998).
5) Shikimate <=> Shikimate 3-phosphate. ATP + Shikimate <=> ADP + Shikimate 3-phosphate (R02412, EC 2.7.1.71). Catalysed by shikimate kinase: aroK (BN117_0071).
6) Shikimate 3-phosphate <=> 5-O-(1-Carboxyvinyl)-3-phosphoshikimate. Phosphoenolpyruvate + Shikimate 3-phosphate <=> Orthophosphate + 5-O-(1-Carboxyvinyl)-3-phosphoshikimate (R03460, EC 2.5.1.19). Catalysed by 3-phosphoshikimate 1-carboxyvinyltransferase: aroA (BN117_1656).
7) 5-O-(1-Carboxyvinyl)-3-phosphoshikimate <=> Chorismate. 5-O-(1-Carboxyvinyl)-3-phosphoshikimate <=> Chorismate + Orthophosphate (R01714, EC 4.2.3.5). Catalysed by chorismate synthase: aroC (BN117_1991).

## Tryptophan biosynthesis, chorismate => tryptophan (module M00023, complete in this genome)
1) Chorismate <=> Anthranilate. Chorismate + Ammonia <=> Anthranilate + Pyruvate + H2O (R00985, EC 4.1.3.27). Catalysed by anthranilate synthase component I: trpE (BN117_4226); anthranilate synthase component II: trpG (BN117_4227). Alternatively: Chorismate + L-Glutamine <=> Anthranilate + Pyruvate + L-Glutamate (R00986, EC 4.1.3.27). Catalysed by anthranilate synthase component I: trpE; anthranilate synthase component II: trpG.
2) Anthranilate <=> N-(5-Phospho-D-ribosyl)anthranilate. N-(5-Phospho-D-ribosyl)anthranilate + Diphosphate <=> Anthranilate + 5-Phospho-alpha-D-ribose 1-diphosphate (R01073, EC 2.4.2.18). Catalysed by anthranilate phosphoribosyltransferase: trpD (BN117_4228).
3) N-(5-Phospho-D-ribosyl)anthranilate <=> 1-(2-Carboxyphenylamino)-1-deoxy-D-ribulose 5-phosphate (R03509, EC 5.3.1.24). Catalysed by phosphoribosylanthranilate isomerase: trpF (BN117_2019).
4) 1-(2-Carboxyphenylamino)-1-deoxy-D-ribulose 5-phosphate <=> Indoleglycerol phosphate. 1-(2-Carboxyphenylamino)-1-deoxy-D-ribulose 5-phosphate <=> Indoleglycerol phosphate + CO2 + H2O (R03508, EC 4.1.1.48). Catalysed by indole-3-glycerol phosphate synthase: trpC (BN117_4229).
5) Indoleglycerol phosphate <=> L-Tryptophan. L-Serine + Indoleglycerol phosphate <=> L-Tryptophan + D-Glyceraldehyde 3-phosphate + H2O (R02722, EC 4.2.1.20). Catalysed by tryptophan synthase alpha chain: trpA (BN117_3286); tryptophan synthase beta chain: trpB (BN117_3287).

## Glyoxylate cycle (module M00012, complete in this genome)
1) Acetyl-CoA + Oxaloacetate <=> Citrate. Citrate + CoA <=> Acetyl-CoA + H2O + Oxaloacetate (R00351, EC 2.3.3.1, 2.3.3.5). Catalysed by citrate synthase: gltA (BN117_3189); 2-methylcitrate synthase: prpC (BN117_3198).
2) Citrate <=> cis-Aconitate. Citrate <=> cis-Aconitate + H2O (R01325, EC 4.2.1.3). Catalysed by aconitate hydratase A / 2-methylisocitrate dehydratase: acnA (BN117_1547).
3) cis-Aconitate <=> Isocitrate. Isocitrate <=> cis-Aconitate + H2O (R01900, EC 4.2.1.3). Catalysed by aconitate hydratase A / 2-methylisocitrate dehydratase: acnA.
4) Isocitrate <=> Glyoxylate. Isocitrate <=> Succinate + Glyoxylate (R00479, EC 4.1.3.1). Catalysed by isocitrate/methylisocitrate lyase: aceA (BN117_3091).
5) Acetyl-CoA + Glyoxylate <=> (S)-Malate. (S)-Malate + CoA <=> Acetyl-CoA + H2O + Glyoxylate (R00472, EC 2.3.3.9). Catalysed by malate synthase: glcB (BN117_0095).
6) (S)-Malate <=> Oxaloacetate. (S)-Malate + NAD+ <=> Oxaloacetate + NADH + H+ (R00342, EC 1.1.1.37). Catalysed by malate dehydrogenase: mdH (BN117_3196).

## Threonine biosynthesis, aspartate => homoserine => threonine (module M00018, complete in this genome)
1) L-Aspartate <=> 4-Phospho-L-aspartate. ATP + L-Aspartate <=> ADP + 4-Phospho-L-aspartate (R00480, EC 2.7.2.4). Catalysed by aspartate kinase: ask (BN117_1442).
2) 4-Phospho-L-aspartate <=> L-Aspartate 4-semialdehyde. L-Aspartate 4-semialdehyde + Orthophosphate + NADP+ <=> 4-Phospho-L-aspartate + NADPH + H+ (R02291, EC 1.2.1.11). Catalysed by aspartate-semialdehyde dehydrogenase: asd (BN117_2013).
3) L-Aspartate 4-semialdehyde <=> L-Homoserine. L-Homoserine + NAD+ <=> L-Aspartate 4-semialdehyde + NADH + H+ (R01773, EC 1.1.1.3). Catalysed by homoserine dehydrogenase: BN117_1804. Alternatively: L-Homoserine + NADP+ <=> L-Aspartate 4-semialdehyde + NADPH + H+ (R01775, EC 1.1.1.3). Catalysed by homoserine dehydrogenase: BN117_1804.
4) L-Homoserine <=> O-Phospho-L-homoserine. ATP + L-Homoserine <=> ADP + O-Phospho-L-homoserine (R01771, EC 2.7.1.39). Catalysed by homoserine kinase type II: thrB (BN117_1982).
5) O-Phospho-L-homoserine <=> L-Threonine. O-Phospho-L-homoserine + H2O <=> L-Threonine + Orthophosphate (R01466, EC 4.2.3.1). Catalysed by threonine synthase: thrC (BN117_1805), BN117_3255.

## Pantothenate biosynthesis, valine/L-aspartate => pantothenate (module M00119, complete in this genome)
1) L-Valine <=> 3-Methyl-2-oxobutanoic acid. Reaction R01214 (ilvE, BN117_3305), as in step 5 of module M00019.
2) 3-Methyl-2-oxobutanoic acid <=> 2-Dehydropantoate. 5,10-Methylenetetrahydrofolate + 3-Methyl-2-oxobutanoic acid + H2O <=> Tetrahydrofolate + 2-Dehydropantoate (R01226, EC 2.1.2.11). Catalysed by 3-methyl-2-oxobutanoate hydroxymethyltransferase: panB (BN117_4166).
3) 2-Dehydropantoate <=> (R)-Pantoate. Reaction R02472.
4) New starting compound: L-Aspartate <=> beta-Alanine. L-Aspartate <=> beta-Alanine + CO2 (R00489, EC 4.1.1.11). Catalysed by aspartate 1-decarboxylase: panD (BN117_2964).
5) (R)-Pantoate + beta-Alanine <=> Pantothenate. ATP + (R)-Pantoate + beta-Alanine <=> AMP + Diphosphate + Pantothenate (R02473, EC 6.3.2.1). Catalysed by pantoate--beta-alanine ligase: panC (BN117_4039).

## Leucine biosynthesis, 2-oxoisovalerate => 2-oxoisocaproate (module M00432, complete in this genome)
1) 3-Methyl-2-oxobutanoic acid + Acetyl-CoA <=> alpha-Isopropylmalate. alpha-Isopropylmalate + CoA <=> Acetyl-CoA + 3-Methyl-2-oxobutanoic acid + H2O (R01213, EC 2.3.3.13). Catalysed by 2-isopropylmalate synthase: leuA (BN117_0424), leuA (BN117_4471).
2) alpha-Isopropylmalate <=> (2R,3S)-3-Isopropylmalate. alpha-Isopropylmalate <=> 2-Isopropylmaleate + H2O (R03968, EC 4.2.1.33). Catalysed by 3-isopropylmalate/(R)-2-methylmalate dehydratase large subunit: BN117_1027, leuC (BN117_2010), leuC (BN117_2591), leuC (BN117_3772); 3-isopropylmalate/(R)-2-methylmalate dehydratase small subunit: BN117_1026, leuD (BN117_2011), leuD (BN117_2592), leuD (BN117_3773). Then: (2R,3S)-3-Isopropylmalate <=> 2-Isopropylmaleate + H2O (R04001, EC 4.2.1.33). Catalysed by 3-isopropylmalate/(R)-2-methylmalate dehydratase large subunit: BN117_1027, leuC; 3-isopropylmalate/(R)-2-methylmalate dehydratase small subunit: BN117_1026, leuD.
3) (2R,3S)-3-Isopropylmalate => 4-Methyl-2-oxopentanoate. (2R,3S)-3-Isopropylmalate + NAD+ <=> (2S)-2-Isopropyl-3-oxosuccinate + NADH + H+ (R04426, EC 1.1.1.85). Catalysed by 3-isopropylmalate dehydrogenase: leuB (BN117_2012), leuB (BN117_3774). Then: 4-Methyl-2-oxopentanoate + CO2 <=> (2S)-2-Isopropyl-3-oxosuccinate (R01652). Non-enzymatic.

## Phenylalanine biosynthesis, chorismate => phenylpyruvate => phenylalanine (module M00024, complete in this genome)
1) Chorismate <=> Prephenate (R01715, EC 5.4.99.5). Catalysed by chorismate mutase / prephenate dehydratase: pheA (BN117_1654).
2) Prephenate <=> Phenylpyruvate. Prephenate <=> Phenylpyruvate + H2O + CO2 (R01373, EC 4.2.1.51). Catalysed by chorismate mutase / prephenate dehydratase: pheA.
3) Phenylpyruvate <=> L-Phenylalanine. L-Phenylalanine + 2-Oxoglutarate <=> Phenylpyruvate + L-Glutamate (R00694, EC 2.6.1.1, 2.6.1.57, 2.6.1.9). Catalysed by aspartate aminotransferase: aatB (BN117_0645), aatA (BN117_3058), BN117_3133, aatB (BN117_3743); histidinol-phosphate aminotransferase: hisC; aromatic-amino-acid transaminase: tyrB (BN117_2150), tyrB (BN117_3694).

## Photorespiration (module M00532, partly present)
1) D-Ribulose 1,5-bisphosphate <=> 2-Phosphoglycolate + 3-Phospho-D-glycerate. Reaction R03140.
2) 2-Phosphoglycolate <=> Glycolate. 2-Phosphoglycolate + H2O <=> Glycolate + Orthophosphate (R01334, EC 3.1.3.18). Catalysed by phosphoglycolate phosphatase: BN117_0245, BN117_3280, gph (BN117_4225).
3) Glycolate + Oxygen <=> Glyoxylate + Hydrogen peroxide (R00475, EC 1.1.3.15). Catalysed by glycolate dehydrogenase FAD-linked subunit: glcD (BN117_1817); glycolate dehydrogenase FAD-binding subunit: glcE (BN117_1818); glycolate dehydrogenase iron-sulfur subunit: glcF (BN117_1819).
4) Hydrogen peroxide <=> Oxygen. 2 Hydrogen peroxide <=> Oxygen + 2 H2O (R00009, EC 1.11.1.6). Catalysed by catalase: katA (BN117_4539).
5) From the product of step 3: Glyoxylate + L-Glutamate <=> 2-Oxoglutarate + Glycine. Glycine + 2-Oxoglutarate <=> Glyoxylate + L-Glutamate (R00372, EC 2.6.1.44, 2.6.1.-). Catalysed by alanine-glyoxylate transaminase / serine-glyoxylate transaminase / serine-pyruvate transaminase: BN117_4271; 2-aminoadipate transaminase: BN117_0235.
* Alternative to step 5: Glyoxylate => Glycine. L-Alanine + Glyoxylate <=> Pyruvate + Glycine (R00369, EC 2.6.1.44, 2.6.1.-). Catalysed by alanine-glyoxylate transaminase / serine-glyoxylate transaminase / serine-pyruvate transaminase: BN117_4271; 2-aminoadipate transaminase: BN117_0235.
6) Glycine <=> L-Serine. 5,10-Methylenetetrahydrofolate + Glycine + H2O <=> Tetrahydrofolate + L-Serine (R00945, EC 2.1.2.1). Catalysed by glycine hydroxymethyltransferase: glyA (BN117_3949).
7) L-Serine + Glyoxylate <=> Hydroxypyruvate + Glycine (R00588, EC 2.6.1.45). Catalysed by alanine-glyoxylate transaminase / serine-glyoxylate transaminase / serine-pyruvate transaminase: BN117_4271.
8) Hydroxypyruvate <=> D-Glycerate. D-Glycerate + NAD+ <=> Hydroxypyruvate + NADH + H+ (R01388, EC 1.1.1.81). Catalysed by glyoxylate/hydroxypyruvate reductase: BN117_0420. Alternatively: D-Glycerate + NADP+ <=> Hydroxypyruvate + NADPH + H+ (R01392, EC 1.1.1.79, 1.1.1.81). Catalysed by glyoxylate/hydroxypyruvate reductase: BN117_0420.
9) D-Glycerate <=> 3-Phospho-D-glycerate. Reaction R01514.
10) From the product of step 7: Glycine <=> Ammonia. Glycine + Tetrahydrofolate + NAD+ <=> 5,10-Methylenetetrahydrofolate + Ammonia + CO2 + NADH + H+ (R01221, EC 1.4.1.27). Catalysed by glycine cleavage system P protein (glycine dehydrogenase): gcvP (BN117_0802); dihydrolipoyl dehydrogenase: lpdA (BN117_2396), BN117_2745, odhL (BN117_3179), lpdA (BN117_4295); glycine cleavage system T protein (aminomethyltransferase): gcvT (BN117_0800); glycine cleavage system H protein: gcvH (BN117_0801).

## Riboflavin biosynthesis, plants and bacteria, GTP => riboflavin/FMN/FAD (module M00125, partly present)
1) GTP <=> 2,5-Diamino-6-(5-phospho-D-ribosylamino)pyrimidin-4(3H)-one. GTP + 4 H2O <=> Formate + 2,5-Diamino-6-(5-phospho-D-ribosylamino)pyrimidin-4(3H)-one + 2 Orthophosphate (R00425, EC 3.5.4.25). Catalysed by 3,4-dihydroxy 2-butanone 4-phosphate synthase / GTP cyclohydrolase II: ribB (BN117_0896).
2) 2,5-Diamino-6-(5-phospho-D-ribosylamino)pyrimidin-4(3H)-one <=> 5-Amino-6-(5'-phosphoribosylamino)uracil. 2,5-Diamino-6-(5-phospho-D-ribosylamino)pyrimidin-4(3H)-one + H2O <=> 5-Amino-6-(5'-phosphoribosylamino)uracil + Ammonia (R03459, EC 3.5.4.26). Catalysed by diaminohydroxyphosphoribosylaminopyrimidine deaminase / 5-amino-6-(5-phosphoribosylamino)uracil reductase: BN117_3945.
3) 5-Amino-6-(5'-phosphoribosylamino)uracil <=> 5-Amino-6-(5'-phospho-D-ribitylamino)uracil. 5-Amino-6-(5'-phospho-D-ribitylamino)uracil + NADP+ <=> 5-Amino-6-(5'-phosphoribosylamino)uracil + NADPH + H+ (R03458, EC 1.1.1.193). Catalysed by diaminohydroxyphosphoribosylaminopyrimidine deaminase / 5-amino-6-(5-phosphoribosylamino)uracil reductase: BN117_3945.
4) 5-Amino-6-(5'-phospho-D-ribitylamino)uracil <=> 5-Amino-6-(1-D-ribitylamino)uracil. Reaction R07280.
5) New starting compound: D-Ribulose 5-phosphate <=> L-3,4-Dihydroxybutan-2-one 4-phosphate. D-Ribulose 5-phosphate <=> L-3,4-Dihydroxybutan-2-one 4-phosphate + Formate (R07281, EC 4.1.99.12). Catalysed by 3,4-dihydroxy 2-butanone 4-phosphate synthase: ribB (BN117_4518); 3,4-dihydroxy 2-butanone 4-phosphate synthase / GTP cyclohydrolase II: ribB.
6) 5-Amino-6-(1-D-ribitylamino)uracil + L-3,4-Dihydroxybutan-2-one 4-phosphate <=> 6,7-Dimethyl-8-(D-ribityl)lumazine. 5-Amino-6-(1-D-ribitylamino)uracil + L-3,4-Dihydroxybutan-2-one 4-phosphate <=> 6,7-Dimethyl-8-(D-ribityl)lumazine + 2 H2O + Orthophosphate (R04457, EC 2.5.1.78). Catalysed by 6,7-dimethyl-8-ribityllumazine synthase: ribH (BN117_0897).
7) 6,7-Dimethyl-8-(D-ribityl)lumazine <=> Riboflavin. 2 6,7-Dimethyl-8-(D-ribityl)lumazine <=> Riboflavin + 5-Amino-6-(1-D-ribitylamino)uracil (R00066, EC 2.5.1.9). Catalysed by riboflavin synthase: ribE (BN117_3709).
8) Riboflavin <=> FMN. ATP + Riboflavin <=> ADP + FMN (R00549, EC 2.7.1.26). Catalysed by riboflavin kinase / FMN adenylyltransferase: ribF (BN117_2053).
9) FMN <=> FAD. ATP + FMN <=> Diphosphate + FAD (R00161, EC 2.7.7.2). Catalysed by riboflavin kinase / FMN adenylyltransferase: ribF.

## C5 isoprenoid biosynthesis, non-mevalonate pathway (module M00096, partly present)
1) D-Glyceraldehyde 3-phosphate + Pyruvate <=> 1-Deoxy-D-xylulose 5-phosphate. Pyruvate + D-Glyceraldehyde 3-phosphate <=> 1-Deoxy-D-xylulose 5-phosphate + CO2 (R05636, EC 2.2.1.7). Catalysed by 1-deoxy-D-xylulose-5-phosphate synthase: dxs (BN117_1789).
2) 1-Deoxy-D-xylulose 5-phosphate <=> 2-C-Methyl-D-erythritol 4-phosphate. 2-C-Methyl-D-erythritol 4-phosphate + NADP+ <=> 1-Deoxy-D-xylulose 5-phosphate + NADPH + H+ (R05688, EC 1.1.1.267). Catalysed by 1-deoxy-D-xylulose-5-phosphate reductoisomerase: dxr (BN117_2444).
3) 2-C-Methyl-D-erythritol 4-phosphate <=> 4-(Cytidine 5'-diphospho)-2-C-methyl-D-erythritol. 2-C-Methyl-D-erythritol 4-phosphate + CTP <=> 4-(Cytidine 5'-diphospho)-2-C-methyl-D-erythritol + Diphosphate (R05633, EC 2.7.7.60). Catalysed by 2-C-methyl-D-erythritol 4-phosphate cytidylyltransferase: ispD (BN117_3330).
4) 4-(Cytidine 5'-diphospho)-2-C-methyl-D-erythritol <=> 2-Phospho-4-(cytidine 5'-diphospho)-2-C-methyl-D-erythritol. 4-(Cytidine 5'-diphospho)-2-C-methyl-D-erythritol + ATP <=> 2-Phospho-4-(cytidine 5'-diphospho)-2-C-methyl-D-erythritol + ADP (R05634, EC 2.7.1.148). Catalysed by 4-diphosphocytidyl-2-C-methyl-D-erythritol kinase: ispE (BN117_0846).
5) 2-Phospho-4-(cytidine 5'-diphospho)-2-C-methyl-D-erythritol <=> 2-C-Methyl-D-erythritol 2,4-cyclodiphosphate. 2-Phospho-4-(cytidine 5'-diphospho)-2-C-methyl-D-erythritol <=> 2-C-Methyl-D-erythritol 2,4-cyclodiphosphate + CMP (R05637, EC 4.6.1.12). Catalysed by 2-C-methyl-D-erythritol 2,4-cyclodiphosphate synthase: ispF (BN117_3329).
6) 2-C-Methyl-D-erythritol 2,4-cyclodiphosphate <=> 1-Hydroxy-2-methyl-2-butenyl 4-diphosphate. 2-C-Methyl-D-erythritol 2,4-cyclodiphosphate + 2 Reduced ferredoxin <=> 1-Hydroxy-2-methyl-2-butenyl 4-diphosphate + H2O + 2 Oxidized ferredoxin (R08689, EC 1.17.7.1). Catalysed by (E)-4-hydroxy-3-methylbut-2-enyl-diphosphate synthase: ispG (BN117_2928). Alternatively: 1-Hydroxy-2-methyl-2-butenyl 4-diphosphate + H2O + Oxidized flavodoxin <=> 2-C-Methyl-D-erythritol 2,4-cyclodiphosphate + Reduced flavodoxin (R10859, EC 1.17.7.3). Catalysed by (E)-4-hydroxy-3-methylbut-2-enyl-diphosphate synthase: ispG.
7) 1-Hydroxy-2-methyl-2-butenyl 4-diphosphate <=> Isopentenyl diphosphate. 1-Hydroxy-2-methyl-2-butenyl 4-diphosphate + 2 Reduced ferredoxin + 2 H+ <=> Isopentenyl diphosphate + 2 Oxidized ferredoxin + H2O (R05884, EC 1.17.7.4). Catalysed by 4-hydroxy-3-methylbut-2-en-1-yl diphosphate reductase: lytB (BN117_3009).
8) Isopentenyl diphosphate <=> Dimethylallyl diphosphate. Reaction R01123.

## Lysine biosynthesis, DAP aminotransferase pathway, aspartate => lysine (module M00527, partly present)
1) L-Aspartate <=> 4-Phospho-L-aspartate. Reaction R00480 (ask), as in step 1 of module M00018.
2) 4-Phospho-L-aspartate <=> L-Aspartate 4-semialdehyde. Reaction R02291 (asd), as in step 2 of module M00018.
3) L-Aspartate 4-semialdehyde <=> (2S,4S)-4-Hydroxy-2,3,4,5-tetrahydrodipicolinate. Reaction R10147.
4) (2S,4S)-4-Hydroxy-2,3,4,5-tetrahydrodipicolinate <=> 2,3,4,5-Tetrahydrodipicolinate. 2,3,4,5-Tetrahydrodipicolinate + NAD+ + H2O <=> (2S,4S)-4-Hydroxy-2,3,4,5-tetrahydrodipicolinate + NADH + H+ (R04198, EC 1.17.1.8). Catalysed by 4-hydroxy-tetrahydrodipicolinate reductase: dapB (BN117_1169). Alternatively: 2,3,4,5-Tetrahydrodipicolinate + NADP+ + H2O <=> (2S,4S)-4-Hydroxy-2,3,4,5-tetrahydrodipicolinate + NADPH + H+ (R04199, EC 1.17.1.8). Catalysed by 4-hydroxy-tetrahydrodipicolinate reductase: dapB.
5) 2,3,4,5-Tetrahydrodipicolinate <=> LL-2,6-Diaminoheptanedioate. Reaction R07613.
6) LL-2,6-Diaminoheptanedioate <=> meso-2,6-Diaminoheptanedioate (R02735, EC 5.1.1.7). Catalysed by diaminopimelate epimerase: dapF (BN117_0188).
7) meso-2,6-Diaminoheptanedioate <=> L-Lysine. meso-2,6-Diaminoheptanedioate <=> L-Lysine + CO2 (R00451, EC 4.1.1.20). Catalysed by diaminopimelate decarboxylase: lysA (BN117_0068).

## Ornithine-ammonia cycle (module M00978, partly present)
1) Ammonia <=> L-Glutamine. Reaction R00253.
2) L-Glutamine <=> Carbamoyl phosphate. 2 ATP + L-Glutamine + HCO3- + H2O <=> 2 ADP + Orthophosphate + L-Glutamate + Carbamoyl phosphate (R00575, EC 6.3.5.5). Catalysed by carbamoyl-phosphate synthase large subunit: carB (BN117_3421); carbamoyl-phosphate synthase small subunit: carA (BN117_3422).
3) Carbamoyl phosphate <=> L-Citrulline. Carbamoyl phosphate + L-Ornithine <=> Orthophosphate + L-Citrulline (R01398, EC 2.1.3.3). Catalysed by ornithine carbamoyltransferase: argF (BN117_1867).
4) L-Citrulline <=> N-(L-Arginino)succinate. ATP + L-Citrulline + L-Aspartate <=> AMP + Diphosphate + N-(L-Arginino)succinate (R01954, EC 6.3.4.5). Catalysed by argininosuccinate synthase: argG (BN117_1866).
5) N-(L-Arginino)succinate <=> L-Arginine. N-(L-Arginino)succinate <=> Fumarate + L-Arginine (R01086, EC 4.3.2.1). Catalysed by argininosuccinate lyase: argH (BN117_2365), argH (BN117_3382).
6) L-Arginine <=> CO2 + Ammonia. Reaction R13308.

## dTDP-L-Rha biosynthesis, Glc-1P => dTDP-L-Rha (module M00793, partly present)
1) D-Glucose 1-phosphate <=> dTDP-glucose. Reaction R02328.
2) dTDP-glucose <=> dTDP-4-oxo-6-deoxy-D-glucose. dTDP-glucose <=> dTDP-4-oxo-6-deoxy-D-glucose + H2O (R06513, EC 4.2.1.46). Catalysed by dTDP-glucose 4,6-dehydratase: rfbB (BN117_0172).
3) dTDP-4-oxo-6-deoxy-D-glucose <=> dTDP-4-dehydro-beta-L-rhamnose (R06514, EC 5.1.3.13). Catalysed by dTDP-4-dehydrorhamnose 3,5-epimerase: rfbC (BN117_0170).
4) dTDP-4-dehydro-beta-L-rhamnose <=> dTDP-L-rhamnose. dTDP-L-rhamnose + NADP+ <=> dTDP-4-dehydro-beta-L-rhamnose + NADPH + H+ (R02777, EC 1.1.1.133). Catalysed by dTDP-4-dehydrorhamnose reductase: rfbD (BN117_0171).

## C10-C20 isoprenoid biosynthesis, bacteria (module M00364, partly present)
1) Dimethylallyl diphosphate + Isopentenyl diphosphate <=> Geranyl diphosphate. Dimethylallyl diphosphate + Isopentenyl diphosphate <=> Diphosphate + Geranyl diphosphate (R01658, EC 2.5.1.1). Catalysed by farnesyl diphosphate synthase: BN117_1788.
2) Geranyl diphosphate + Isopentenyl diphosphate <=> trans,trans-Farnesyl diphosphate. Geranyl diphosphate + Isopentenyl diphosphate <=> Diphosphate + trans,trans-Farnesyl diphosphate (R02003, EC 2.5.1.10). Catalysed by farnesyl diphosphate synthase: BN117_1788.
3) trans,trans-Farnesyl diphosphate + Isopentenyl diphosphate <=> Geranylgeranyl diphosphate. Reaction R02061.

## Further reactions
* 3-Oxo-OPC8-CoA <=> OPC6-CoA. OPC6-CoA + Acetyl-CoA <=> CoA + 3-Oxo-OPC8-CoA (R07891, EC 2.3.1.16). Catalysed by acetyl-CoA acyltransferase: BN117_0623, BN117_2550, BN117_4350, BN117_1494.
* 3-Oxo-OPC6-CoA <=> OPC4-CoA. OPC4-CoA + Acetyl-CoA <=> CoA + 3-Oxo-OPC6-CoA (R07895, EC 2.3.1.16). Catalysed by acetyl-CoA acyltransferase: BN117_0623, BN117_2550, BN117_4350, BN117_1494.
* 3-Oxo-OPC4-CoA <=> (+)-7-Isojasmonic acid CoA. (+)-7-Isojasmonic acid CoA + Acetyl-CoA <=> CoA + 3-Oxo-OPC4-CoA (R07899, EC 2.3.1.16). Catalysed by acetyl-CoA acyltransferase: BN117_0623, BN117_2550, BN117_4350, BN117_1494.
* Geranylgeranyl diphosphate <=> Prephytoene diphosphate. 2 Geranylgeranyl diphosphate <=> Diphosphate + Prephytoene diphosphate (R02065, EC 2.5.1.32). Catalysed by 15-cis-phytoene synthase: BN117_3026.
* Prephytoene diphosphate <=> 15-cis-Phytoene. Prephytoene diphosphate <=> Diphosphate + 15-cis-Phytoene (R04218, EC 2.5.1.32). Catalysed by 15-cis-phytoene synthase: BN117_3026.
* Acetyl-CoA <=> Acetoacetyl-CoA. 2 Acetyl-CoA <=> CoA + Acetoacetyl-CoA (R00238, EC 2.3.1.16, 2.3.1.9). Catalysed by acetyl-CoA C-acetyltransferase: BN117_0574, BN117_0623, BN117_1498, BN117_1586, BN117_2550, BN117_2875, BN117_3110, BN117_4312, BN117_4350, BN117_4494; acetyl-CoA acyltransferase: BN117_0623, BN117_2550, BN117_4350, BN117_1494.
* trans-Anhydromevalonate 5-phosphate <=> Isopentenyl phosphate. trans-Anhydromevalonate 5-phosphate <=> Isopentenyl phosphate + CO2 (R12895, EC 4.1.1.126). Catalysed by flavin prenyltransferase: BN117_0382.
* Demethylmenaquinol <=> Menaquinol. Demethylmenaquinol + S-Adenosyl-L-methionine <=> Menaquinol + S-Adenosyl-L-homocysteine (R09736, EC 2.1.1.163). Catalysed by demethylmenaquinone methyltransferase / 2-methoxy-6-polyprenyl-1,4-benzoquinol methylase: ubiE.
* 3,4-Dihydroxy-L-phenylalanine <=> 4,5-seco-Dopa. 3,4-Dihydroxy-L-phenylalanine + Oxygen <=> 4,5-seco-Dopa (R08836, EC 1.13.11.-). Catalysed by 4,5-DOPA dioxygenase extradiol: BN117_1546.
* D-Mannose 6-phosphate <=> D-Mannose 1-phosphate (R01818, EC 5.4.2.8). Catalysed by phosphomannomutase / phosphoglucomutase: pgm (BN117_0831), pgm (BN117_1503).
* Anthranilate <=> Anthraniloyl-CoA. ATP + Anthranilate + CoA <=> AMP + Diphosphate + Anthraniloyl-CoA (R00982, EC 6.2.1.32). Catalysed by 2-aminobenzoate-CoA ligase: BN117_4014.
* Anthraniloyl-CoA <=> 2-Methylquinolin-4-ol. Anthraniloyl-CoA + 2 Malonyl-CoA <=> 2-Methylquinolin-4-ol + 3 CO2 + 3 CoA (R12049, EC 2.3.1.-). Catalysed by acyl carrier protein: acpP (BN117_3268).
